Reactions with no subsystem in Mycoplasmoides pneumoniae M129
Subsystem of Mycoplasma_pneumoniae_M129_SEED_model (yw595/SEED), a genome-scale metabolic model of Mycoplasmoides pneumoniae M129. It holds 16 reactions and 11 genes.

- D-glucose-6-phosphate <-> D-fructose-6-phosphate in the cytosol. D-Glucose-6-phosphate ketol-isomerase (EC 5.3.1.9), encoded by peg.250.
- D-mannose-6-phosphate <-> D-fructose-6-phosphate in the cytosol. D-Mannose-6-phosphate ketol-isomerase (EC 5.3.1.8), encoded by unknown gene.
- NAD + D-mannitol-1-phosphate <-> NADH + H+ + D-fructose-6-phosphate in the cytosol. D-Mannitol-1-phosphate:NAD+ 5-oxidoreductase (EC 1.1.1.17), encoded by peg.653.
- NAD + Dihydrolipoamide <-> NADH + H+ + Lipoamide in the cytosol. Dihydrolipoamide:NAD+ oxidoreductase (EC 1.8.1.4), encoded by peg.390.
- Pyruvate + H+ + Lipoamide -> CO2 + S-Acetyldihydrolipoamide in the cytosol. pyruvate:[dihydrolipoyllysine-residue (EC 1.2.4.1), encoded by (peg.392) or (peg.393).
- NADH + H+ + A <-> NAD + AH2 in the cytosol. NADH:(quinone-acceptor) oxidoreductase (EC 1.6.99.3), encoded by peg.394.
- H2O + Glycerone-phosphate -> Phosphate + H+ + Glycerone in the cytosol. Glycerone phosphate phosphohydrolase (alkaline optimum) (EC 3.1.3.1), encoded by unknown gene.
- 2 H2O + Lecithin <-> 2 Carboxylic acid + 2 H+ + Glycerophosphocholine in the cytosol. 2-Lysophosphatidylcholine acylhydrolase (EC 3.1.1.5), encoded by peg.445.
- H2O + Triglyceride <-> Carboxylic acid + H+ + 1,2-Diacyl-sn-glycerol in the cytosol. triacylglycerol acylhydrolase (EC 3.1.1.3), encoded by peg.519.
- GTP + H+ + 3-Phosphoglycerate <-> GDP + 1,3-Bisphospho-D-glycerate in the cytosol. GTP:3-phospho-D-glycerate 1-phosphotransferase (EC 2.7.2.10), encoded by peg.429.
- H2O + 5'-Ribonucleotide -> Phosphate + H+ + Ribonucleoside in the cytosol. 5'-ribonucleotide phosphohydrolase (EC 3.1.3.5), encoded by unknown gene.
- H2O + Adenosine 3-5-bisphosphate -> Phosphate + AMP + H+ in the cytosol. Adenosine 3',5'-bisphosphate 3'(2')-phosphohydrolase (EC 3.1.3.7), encoded by unknown gene.
- ATP + ACP + Acid <-> PPi + AMP + Acyl-[acyl-carrier protein] in the cytosol. long-chain-fatty-acid:[acyl-carrier-protein] ligase (AMP-forming) (EC 6.2.1.20), encoded by unknown gene.
- Phosphoenolpyruvate + Protein histidine <-> Pyruvate + H+ + Protein N-pros-phosphohistidine in the cytosol. Phosphoenolpyruvate:protein-L-histidine N-pros-phosphotransferase (EC 2.7.3.9), encoded by peg.628.
- Pyruvate + UTP <-> UDP + Phosphoenolpyruvate in the cytosol. UTP:pyruvate O2-phosphotransferase (EC 2.7.1.40), encoded by peg.303.
- Pyruvate + CTP <-> Phosphoenolpyruvate + CDP in the cytosol. CTP:pyruvate O2-phosphotransferase (EC 2.7.1.40), encoded by peg.303.

Genes: peg.628, peg.250, peg.392, peg.393, peg.390, peg.394, peg.653, peg.445, peg.519, peg.429, peg.303